Gut microbiome atlas model msp_0519: Drug metabolism - other enzymes
Organism: Prevotella sp. CAG:924 (metagenomic species pangenome msp_0519)
13 reactions.
The model file names no subsystems; reactions are grouped by the subsystem or pathway that their identifiers have in BiGG, VMH, KEGG or MetaCyc, so a group may be only a fragment of its pathway.

1. 5'-deoxy-5-fluorocytidine aminohydrolase (rxn11749), EC 3.5.4.5
   NH3 + Doxifluridine → H2O + H+ + 5'-Deoxy-5-fluorocytidine  (cytosol)

2. 5'-deoxy-5-fluorouridine:phosphate deoxy-alpha-D-ribosyltransferase (rxn11750), EC 2.4.2.4
   Phosphate + H+ + Doxifluridine ⇌ 5-FU + 5-Deoxyribose-1-phosphate  (cytosol)

3. 5-fluorouridine:phosphate alpha-D-ribosyltransferase (rxn11757), EC 2.4.2.3
   Ribose 1-phosphate + 5-FU ⇌ Phosphate + H+ + 5-Fluorouridine  (cytosol)

4. ATP:5-fluorouridine 5'-phosphotransferase (rxn11760), EC 2.7.1.48
   ATP + 5-Fluorouridine ⇌ ADP + 5-Fluorouridine monophosphate  (cytosol)

5. 5-fluorodeoxyuridine:phosphate deoxy-alpha-D-ribosyltransferase (rxn11758), EC 2.4.2.4
   deoxyribose-1-phosphate + 5-FU ⇌ Phosphate + H+ + Floxuridine  (cytosol)

6. ATP:5-fluorodeoxyuridine 5'-phosphotransferase (rxn11761), EC 2.7.1.21
   ATP + Floxuridine → ADP + 5-Fluorodeoxyuridine monophosphate  (cytosol)

7. 5-fluorouridine monophosphate:diphosphate (rxn11759), EC 2.4.2.10
   PRPP + 5-FU → PPi + 5-Fluorouridine monophosphate  (cytosol)

8. 5,6-dihydro-5-fluorouracil amidohydrolase (rxn11755), EC 3.5.2.2
   H2O + 5-Fluorodihydrouracil → H+ + 2-Fluoro-3-ureidopropionic acid  (cytosol)

9. 6-thioinosine 5'-monophosphate:diphosphate (rxn11765), EC 2.4.2.8
   PRPP + Mercaptopurine ⇌ PPi + 6-Thioinosine 5'-monophosphate  (cytosol)

10. 6-thioinosine 5'-monophosphate:NAD+ oxidoreductase (rxn11768), EC 1.1.1.205
   H2O + NAD + 6-Thioinosine 5'-monophosphate ⇌ NADH + H+ + 6-Thioxanthine 5'-monophosphate  (cytosol)

11. 6-methylthiopurine 5'-monophosphate ribonucleotide:diphosphate (rxn11766), EC 2.4.2.8
   PRPP + 6-Methylmercaptopurine → PPi + 6-Methylthioinosine-5'-monophosphate  (cytosol)

12. 6-thioguanosine monophosphate:diphosphate (rxn11773), EC 2.4.2.8
   PRPP + Thioguanine ⇌ PPi + 6-Thioguanosine monophosphate  (cytosol)

13. 6-thioxanthine 5'-monophosphate:L-glutamine amido-ligase (rxn11772), EC 6.3.5.2
   PPi + AMP + L-Glutamate + H+ + 6-Thioguanosine monophosphate → H2O + ATP + L-Glutamine + 6-Thioxanthine 5'-monophosphate  (cytosol)